Model Exported from COBRA Toolbox (emilpaulitz/PCM): MetaCyc:L-citrulline biosynthesis
Organism: an organism or community that the file does not name
12 reactions and 6 genes.

1. L-glutamine amidohydrolase, EC 1.4.7.1, 2.6.1.85, 6.3.4.2, 6.3.5.5
   H2O, water + Glutamine + 2.95316 prot_G00654 -> Glutamate + Ammonia  (chloroplast)
   Genes: ATSah_0_2G29400

2. L-ornithine:2-oxo-acid aminotransferase (reversible), EC 2.6.1.13
   Glutamate + L-glutamic + 0.447002 prot_standard -> alpha-Ketoglutarate, 2-Oxoglutarate + L-Ornithine + H+, proton  (chloroplast)
   Note: Evidence and GPR from Uniprot or BRENDA

3. L-ornithine:2-oxo-acid aminotransferase, EC 2.6.1.13
   alpha-Ketoglutarate, 2-Oxoglutarate + L-Ornithine + H+, proton + 0.447002 prot_standard -> Glutamate + L-glutamic  (chloroplast)
   Note: Evidence and GPR from Uniprot or BRENDA

4. (spontaneous)
   L-glutamic -> H2O, water + H+, proton + (S)-1-pyrroline-5-carboxylate  (chloroplast)

5. L-glutamine amidohydrolase, EC 1.4.7.1, 2.6.1.85, 6.3.4.2, 6.3.5.5
   H2O, water + Glutamine + 5.08203 prot_G00650 -> Glutamate + Ammonia  (chloroplast)
   Genes: ATSah_0_2G41360

6. L-glutamine amidohydrolase, EC 1.4.7.1, 2.6.1.85, 6.3.4.2, 6.3.5.5
   H2O, water + Glutamine + 5.05549 prot_G01406 -> Glutamate + Ammonia  (chloroplast)
   Genes: ATSah_0_5G13010

7. L-glutamine amidohydrolase, EC 1.4.7.1, 2.6.1.85, 6.3.4.2, 6.3.5.5
   H2O, water + Glutamine + 6.92764 prot_G01218 -> Glutamate + Ammonia  (chloroplast)
   Genes: ATSah_0_5G51810

8. L-arginine amidinohydrolase, EC 3.5.3.1
   H2O, water + L-Arginine + 0.00931979 prot_Q9ZPF5 -> L-Ornithine + Urea  (chloroplast)
   Genes: At4g08870
   Note: Imported from aragem model, gpr from Uniprot

9. L-arginine amidinohydrolase (reversible), EC 3.5.3.1
   L-Ornithine + Urea + 0.00931979 prot_Q9ZPF5 -> H2O, water + L-Arginine  (chloroplast)
   Genes: At4g08870
   Note: Imported from aragem model, gpr from Uniprot

10. (spontaneous) (reversible)
   H2O, water + H+, proton + (S)-1-pyrroline-5-carboxylate -> L-glutamic  (chloroplast)

11. Carbamoyl-phosphate:L-ornithine carbamoyltransferase, EC 2.1.3.3
   L-Ornithine + Carbamoyl phosphate + 0.0126741 prot_G00250 -> Orthophosphate + L-Citrulline  (chloroplast)
   Genes: ATSah_0_1G67350

12. Carbamoyl-phosphate:L-ornithine carbamoyltransferase (reversible), EC 2.1.3.3
   Orthophosphate + L-Citrulline + 0.105617 prot_G00250 -> L-Ornithine + Carbamoyl phosphate  (chloroplast)
   Genes: ATSah_0_1G67350

Genes: ATSah_0_2G29400, ATSah_0_2G41360, ATSah_0_5G13010, ATSah_0_5G51810, At4g08870, ATSah_0_1G67350